Lactobacillus_SEED_model (SizheQiu/LbPtEPS): Glycolysis / Gluconeogenesis
Organism: an organism or community that the file does not name
22 reactions and 44 genes.
The model file names no subsystems; reactions are grouped by the subsystem or pathway that their identifiers have in BiGG, VMH, KEGG or MetaCyc, so a group may be only a fragment of its pathway.

reaction | equation | compartment | EC | gene rule | PMID
ATP oxaloacetate carboxy lyase transphosphorylatingphosphoenolpyruvate forming | ATP + Oxaloacetate -> ADP + CO2 + Phosphoenolpyruvate | cytosol_0 | 4.1.1.49 | 1_2903 | -
ITP oxaloacetate carboxy lyase adding ITP phosphoenolpyruvate forming | Oxaloacetate + ITP <-> CO2 + Phosphoenolpyruvate + IDP | cytosol_0 | 4.1.1.32 | 1_1382 | -
ATP pyruvate 2 O phosphotransferase | ATP + Pyruvate <-> ADP + Phosphoenolpyruvate + H+ | cytosol_0 | 2.7.1.40 | 1_1623 | -
2 phospho D glycerate hydro lyase phosphoenolpyruvate forming | 2-Phospho-D-glycerate <-> H2O + Phosphoenolpyruvate | cytosol_0 | 4.2.1.11 | 1_1644 or 1_609 | -
Salicin 6-phosphate glucohydrolase | H2O + Salicin-6P -> beta-D-Glucose 6-phosphate + Saligenin | cytosol_0 | 3.2.1.86 | (1_367 or 1_2630 or 1_2332 or 1_2983 or 1_2331 or 1_2980 or 1_708 or 1_1224 or 1_2530 or 1_2984) or (1_2331 or 1_708 or 1_2980 or 1_2530 or 1_2984 or 1_1224 or 1_367 or 1_2630 or 1_2983 or 1_2332) | -
beta-D-Glucose 6-phosphate ketol-isomerase | beta-D-Glucose 6-phosphate <-> D-fructose-6-phosphate | cytosol_0 | 5.3.1.9 | 1_2113 | -
ATP beta D glucose 6 phosphotransferase | ATP + beta-D-Glucose <-> ADP + H+ + beta-D-Glucose 6-phosphate | cytosol_0 | 2.7.1.1, 2.7.1.2 | 1_1345 | -
alpha-D-Glucose 6-phosphate ketol-isomerase | D-glucose-6-phosphate <-> beta-D-Glucose 6-phosphate | cytosol_0 | 5.1.3.15, 5.3.1.9 | 1_2113 | -
D-Glyceraldehyde-3-phosphate:NAD+ oxidoreductase(phosphorylating) | NAD + Phosphate + Glyceraldehyde3-phosphate <-> NADH + H+ + 1,3-Bisphospho-D-glycerate | cytosol_0 | 1.2.1.12, 1.2.1.59 | 1_606 | -
ATP:3-phospho-D-glycerate 1-phosphotransferase | ATP + 3-Phosphoglycerate <-> ADP + 1,3-Bisphospho-D-glycerate | cytosol_0 | 2.7.2.3 | 1_607 | -
GTP oxaloacetate carboxy lyase adding GTPphosphoenolpyruvate forming | Oxaloacetate + GTP -> CO2 + GDP + Phosphoenolpyruvate | cytosol_0 | 4.1.1.32 | 1_1382 | -
(S)-Lactate:NAD+ oxidoreductase | NAD + L-Lactate <-> NADH + Pyruvate + H+ | cytosol_0 | 1.1.1.27 | (1_1007 or 1_1826 or 1_438 or 1_2003 or 1_302 or 1_875) or (1_438 or 1_1826 or 1_2003 or 1_1007 or 1_875 or 1_302) | -
pyruvate thiamin diphosphate acetaldehydetransferase decarboxylating | Pyruvate + TPP + H+ -> CO2 + 2-Hydroxyethyl-ThPP | cytosol_0 | 1.2.4.1, 2.2.1.6, 4.1.1.1 | 1_805 or (1_1830 and 1_1829) | -
2-(alpha-Hydroxyethyl)thiamine diphosphate:lipoamide | Lipoamide + 2-Hydroxyethyl-ThPP <-> TPP + S-Acetyldihydrolipoamide | cytosol_0 | 1.2.4.1 | 1_1829 and 1_1830 | -
acetyl-CoA:enzyme N6-(dihydrolipoyl)lysine S-acetyltransferase | Acetyl-CoA + Dihydrolipoamide <-> CoA + S-Acetyldihydrolipoamide | cytosol_0 | 2.3.1.12 | 1_1828 | -
D glyceraldehyde 3 phosphate aldose ketose isomerase | Glyceraldehyde3-phosphate <-> Glycerone-phosphate | cytosol_0 | 5.3.1.1 | 1_608 | -
Arbutin 6-phosphate glucohydrolase | H2O + Arbutin-6P -> Quinol + beta-D-Glucose 6-phosphate | cytosol_0 | 3.2.1.86 | (1_367 or 1_2332 or 1_2983 or 1_2630 or 1_2331 or 1_1224 or 1_2530 or 1_2984 or 1_2980 or 1_708) or (1_2983 or 1_2332 or 1_2630 or 1_367 or 1_2530 or 1_2984 or 1_1224 or 1_2980 or 1_708 or 1_2331) | -
2-Phospho-D-glycerate 2,3-phosphomutase | 2-Phospho-D-glycerate <-> 3-Phosphoglycerate | cytosol_0 | 5.4.2.1, 5.4.2.11, 5.4.2.12 | 1_494 or 1_2657 | -
Ethanol:NAD+ oxidoreductase | NAD + Ethanol <-> NADH + H+ + Acetaldehyde | cytosol_0 | 1.1.1.1, 1.1.1.71 | (1_3110 or 1_282 or 1_2565 or 1_2411 or 1_1426) or (1_2565 or 1_2411 or 1_282 or 1_3110 or 1_1426) | -
Acetaldehyde:NAD+ oxidoreductase | H2O + NAD + Acetaldehyde -> NADH + Acetate + 2 H+ | cytosol_0 | 1.2.1.3, 1.2.1.5 | 1_42 | -
alpha-D-Glucose 1-phosphate 1,6-phosphomutase | Glucose-1-phosphate <-> D-glucose-6-phosphate | cytosol_0 | 5.4.2.2, 5.4.2.5 | 1_586 or (1_57 or 1_29) | -
D glucose 1 epimerase | D-Glucose <-> beta-D-Glucose | cytosol_0 | 5.1.3.3 | 1_639 or 1_2962 or 1_1485 | -

Genes: 1_2903, 1_1829, 1_1830, 1_1382, 1_1623, 1_367, 1_2630, 1_2332, 1_2983, 1_2331, 1_2980, 1_708, 1_1224, 1_2530, 1_2984, 1_606, 1_42, 1_2113, 1_1007, 1_1826, 1_438, 1_2003, 1_302, 1_875, 1_608, 1_1828, 1_1345, 1_607, 1_494, 1_2657, 1_3110, 1_282, 1_2565, 1_2411, 1_1426, 1_805, 1_1644, 1_609, 1_586, 1_57, 1_29, 1_639, 1_2962, 1_1485